B_producta (DriesClose/Validation-PaRMMoSaHN): sterculate biosynthesis
Organism: an organism or community that the file does not name
5 reactions and 1 gene.

reaction | equation | compartment | EC | gene rule | PMID
rxn06373_c0: S-Adenosyl-L-methionine:unsaturated-phospholipid methyltransferase (cyclizing) | S-Adenosyl-L-methionine + Phospholipid olefinic fatty acid -> H+ + S-Adenosyl-homocysteine + Phospholipid cyclopropane fatty acid | cytosol | 2.1.1.79 | OCPOBL_00305 | -
rxn08206_c0: cyclopropane fatty acid synthase (Phosphatidylethanolamine, n-C16:0) | 2 S-Adenosyl-L-methionine + phosphatidylethanolamine dihexadec-9enoyl -> 3 H+ + 2 S-Adenosyl-homocysteine + cyclopropane phosphatidylethanolamine dihexadec-9,10-cyclo-anoyl | cytosol | 2.1.1.79 | OCPOBL_00305 | -
rxn08207_c0: cyclopropane fatty acid synthase (Phosphatidylglycerol, n-C16:0) | 2 S-Adenosyl-L-methionine + Phosphatidylglycerol dihexadec-9-enoyl -> 2 H+ + 2 S-Adenosyl-homocysteine + cyclopropane phosphatidylglycerol dihexadec-9,10-cyclo-anoyl | cytosol | 2.1.1.79 | OCPOBL_00305 | -
rxn08208_c0: cyclopropane fatty acid synthase (Phosphatidylethanolamine, n-C18:0) | 2 S-Adenosyl-L-methionine + phosphatidylethanolamine dioctadec-11-enoyl -> 3 H+ + 2 S-Adenosyl-homocysteine + cyclopropane phosphatidylethanolamine dioctadec-11,12-cyclo-anoyl | cytosol | 2.1.1.79 | OCPOBL_00305 | -
rxn08209_c0: cyclopropane fatty acid synthase (Phosphatidylglycerol, n-C18:0) | 2 S-Adenosyl-L-methionine + Phosphatidylglycerol dioctadec-11-enoyl -> 2 H+ + 2 S-Adenosyl-homocysteine + cyclopropane phosphatidylglycerol dioctadec-11,12-cyclo-anoyl | cytosol | 2.1.1.79 | OCPOBL_00305 | -